Degradation of aromatic compounds - Hymenobacter sediminicola
KEGG pathway hsk01220
Organism: Hymenobacter sediminicola (Prokaryotes > Bacteria > Bacteroidota > Hymenobacter)
Derived from the reference map by orthology, which does not show that the pathway is active here.
Only part of this genome's gene assignments is listed here.
Class: Pathway map

[Reactions]
* 2-Hydroxymuconate semialdehyde => 2-Hydroxymuconate. 2-Hydroxymuconate semialdehyde + NAD+ + H2O <=> 2-Hydroxymuconate + NADH + H+ (R02762, EC 1.2.1.85). Catalysed by aminomuconate-semialdehyde/2-hydroxymuconate-6-semialdehyde dehydrogenase: H4317_18575.
* 2-Hydroxy-5-methyl-cis,cis-muconic semialdehyde => 2-Hydroxy-5-methyl-cis,cis-muconate. 2-Hydroxy-5-methyl-cis,cis-muconic semialdehyde + NAD+ + H2O <=> 2-Hydroxy-5-methyl-cis,cis-muconate + NADH + H+ (R05353, EC 1.2.1.85). Catalysed by aminomuconate-semialdehyde/2-hydroxymuconate-6-semialdehyde dehydrogenase: H4317_18575.
* epsilon-Caprolactone => 6-Hydroxyhexanoic acid. epsilon-Caprolactone + H2O <=> 6-Hydroxyhexanoic acid (R03751, EC 3.1.1.17). Catalysed by gluconolactonase: H4317_18335.
